Cardiolipin Biosynthesis CL(a-13:0/i-22:0/i-24:0/i-16:0) (SMP0048792, PW049700)

Organism: Homo sapiens
Category: Disease

Steps:
1. NADH + Dihydroxyacetone phosphate + Hydrogen Ion => NAD + Glycerol 3-phosphate; catalyst: Glycerol-3-phosphate dehydrogenase [NAD(+)], cytoplasmic (GPD1)
2. Anteisotridecanoyl-CoA + Glycerol 3-phosphate => Coenzyme A + LPA(a-13:0/0:0); catalyst: Glycerol-3-phosphate acyltransferase 1, mitochondrial (GPAM)
3. LPA(a-13:0/0:0) + Isodocosanoyl-CoA => Coenzyme A + PA(a-13:0/i-22:0); catalyst: 1-acyl-sn-glycerol-3-phosphate acyltransferase epsilon (AGPAT5)
4. Cytidine triphosphate + PA(a-13:0/i-22:0) => CDP-DG(a-13:0/i-22:0) + Pyrophosphate; catalyst: Phosphatidate cytidylyltransferase 2 (CDS2); EC 2.7.7.41
5. CDP-DG(a-13:0/i-22:0) + Glycerol 3-phosphate => PGP(a-13:0/i-22:0) + Cytidine monophosphate; catalyst: CDP-diacylglycerol--glycerol-3-phosphate 3-phosphatidyltransferase, mitochondrial (PGS1); EC 2.7.8.5
6. PGP(a-13:0/i-22:0) + Water => PG(a-13:0/i-22:0) + Phosphate; catalyst: Phosphatidylglycerophosphatase and protein-tyrosine phosphatase 1 (PTPMT1)
7. PG(a-13:0/i-22:0) + CDP-DG(i-24:0/i-16:0) => Cytidine monophosphate + CL(a-13:0/i-22:0/i-24:0/i-16:0); catalyst: Cardiolipin synthase (CRLS1)

Linked pathways:
Glycolysis via Dihydroxyacetone phosphate

Proteins:
Phosphatidate cytidylyltransferase 2 (CDS2, O95674); Cardiolipin synthase (CRLS1, Q9UJA2); CDP-diacylglycerol--glycerol-3-phosphate 3-phosphatidyltransferase, mitochondrial (PGS1, Q32NB8); Glycerol-3-phosphate acyltransferase 1, mitochondrial (GPAM, Q9HCL2); Glycerol-3-phosphate dehydrogenase [NAD(+)], cytoplasmic (GPD1, P21695); Phosphatidylglycerophosphatase and protein-tyrosine phosphatase 1 (PTPMT1, Q8WUK0); 1-acyl-sn-glycerol-3-phosphate acyltransferase epsilon (AGPAT5, Q9NUQ2)

Metabolites:
Anteisotridecanoyl-CoA; CDP-DG(a-13:0/i-22:0); CDP-DG(i-24:0/i-16:0); CL(a-13:0/i-22:0/i-24:0/i-16:0); Coenzyme A; Cytidine monophosphate; Cytidine triphosphate; Dihydroxyacetone phosphate; Glycerol 3-phosphate; Hydrogen Ion; Isodocosanoyl-CoA; LPA(a-13:0/0:0); NAD; NADH; PA(a-13:0/i-22:0); PG(a-13:0/i-22:0); PGP(a-13:0/i-22:0); Phosphate; Pyrophosphate; Water

Summary:
Cardiolipin (CL) is an important component of the inner mitochondrial membrane where it constitutes about 20% of the total lipid composition. It is essential for the optimal function of numerous enzymes that are involved in mitochondrial energy metabolism. (Wikipedia) Cardiolipin biosynthesis occurs mainly in the mitochondria, but there also exists an alternative synthesis route for CDP-diacylglycerol that takes place in the endoplasmic reticulum. This second route may supplement this pathway. All membrane-localized enzymes are coloured dark green in the image. First, dihydroxyacetone phosphate (or glycerone phosphate) from glycolysis is used by the cytosolic enzyme glycerol-3-phosphate dehydrogenase [NAD(+)] to synthesize sn-glycerol 3-phosphate. Second, the mitochondrial outer membrane enzyme glycerol-3-phosphate acyltransferase esterifies an acyl-group to the sn-1 position of sn-glycerol 3-phosphate to form 1-acyl-sn-glycerol 3-phosphate (lysophosphatidic acid or LPA). Third, the enzyme 1-acyl-sn-glycerol-3-phosphate acyltransferase converts LPA into phosphatidic acid (PA or 1,2-diacyl-sn-glycerol 3-phosphate) by esterifying an acyl-group to the sn-2 position of the glycerol backbone. PA is then transferred to the inner mitochondrial membrane to continue cardiolipin synthesis. Fourth, magnesium-dependent phosphatidate cytidylyltransferase catalyzes the conversion of PA into CDP-diacylglycerol. Fifth, CDP-diacylglycerol--glycerol-3-phosphate 3-phosphatidyltransferase synthesizes phosphatidylglycerophosphate (PGP). Sixth, phosphatidylglycerophosphatase and protein-tyrosine phosphatase dephosphorylates PGP to form phosphatidylglycerol (PG). Last, cardiolipin synthase catalyzes the synthesis of cardiolipin by transferring a phosphatidyl group from a second CDP-diacylglycerol to PG. It requires a divalent metal cation cofactor. Newly synthesized cardiolipins undergo remodeling, a process carried out by the enzyme tafazzin. A mutated tafazzin gene disrupts this post-synthetic remodeling and causes Barth syndrome (BTHS), an X-linked human disease (PMID: 16973164). BTHS patients seem to lack acyl specificity and consequently, many potential cardiolipin species can exist (PMID: 16226238).

References:
PMID 16678169, PMID 21173190, PMID 22409430, PMID 18238778, PMID 16460752, PMID 24549054, PMID 7772607, PMID 14702039, PMID 17974005